iJSPcarbinolicus (Fxe/biomodels): Cysteine Metabolism
Organism: an organism or community that the file does not name
6 reactions and 9 genes.
The model file names no subsystems; reactions are grouped by the subsystem or pathway that their identifiers have in BiGG, VMH, KEGG or MetaCyc, so a group may be only a fragment of its pathway.

- ATP C10H12N5O13P3 + GTP C10H12N5O14P3 + H2O + Sulfate => Adenosine 5'-phosphosulfate + GDP C10H12N5O11P2 + Phosphate + Diphosphate. sulfate adenylyltransferase (EC 2.7.7.4), encoded by Pcar_1769 and Pcar_1768.
- Adenosine 5'-phosphosulfate + ATP C10H12N5O13P3 => ADP C10H12N5O10P2 + H+ + 3'-Phosphoadenylyl sulfate. adenylyl-sulfate kinase (EC 2.7.1.25), encoded by Pcar_1769 and Pcar_1768.
- 3'-Phosphoadenylyl sulfate + Reduced thioredoxin => 2 H+ + Adenosine 3',5'-bisphosphate + Sulfite + Oxidized thioredoxin. phosphoadenylyl-sulfate reductase (thioredoxin) (EC 1.8.4.8), encoded by Pcar_1770.
- 3 H2O + Hydrogen sulfide + 3 Nicotinamide adenine dinucleotide phosphate <=> 4 H+ + 3 Nicotinamide adenine dinucleotide phosphate - reduced + Sulfite. sulfite reductase (NADPH2) (EC 1.8.1.2), encoded by Pcar_1767.
- Acetyl-CoA + ser-L <=> O-Acetyl-L-serine + Coenzyme A. serine O-acetyltransferase (EC 2.3.1.30), encoded by Pcar_1862.
- O-Acetyl-L-serine + Hydrogen sulfide => Acetate + cys-L. cysteine synthase (EC 2.5.1.47, 2.5.1.65), encoded by Pcar_3005 or Pcar_1718 or Pcar_1534 or Pcar_2430.